One subsystem of KBase model GCF_000007805.1, a genome-scale metabolic model of Pseudomonas syringae pv. tomato str. DC3000: 3 reactions and 6 genes.
The model file names no subsystems; reactions are grouped by the subsystem or pathway that their identifiers have in BiGG, VMH, KEGG or MetaCyc, so a group may be only a fragment of its pathway.

1. NMN permease
   Nicotinamide ribonucleotide [extracellular space] <=> Nicotinamide ribonucleotide [cytosol]
   Genes: pnuC [PSPTO_3142]

2. FE3t4
   fe3 [extracellular space] => fe3 [cytosol]
   Genes: efeO [PSPTO_3597] and efeO [PSPTO_3599] and efeB [PSPTO_3598]

3. Potassium uptake, EC 1.A.1.-.-
   K+ [extracellular space] <=> K+ [cytosol]
   Genes: PSPTO_RS09665 [PSPTO_1852] and mscK [PSPTO_5024] and PSPTO_RS03580 [PSPTO_0676]

Subsystem: Transport, Outer Membrane Porin